One subsystem of Thermotoga maritima MSB8 SEED model (ModelSEED/ProjectNotebooks), a genome-scale metabolic model of Thermotoga maritima MSB8: 19 reactions and 14 genes.

1. O-Acetyl-L-homoserine acetate-lyase (adding methanethiol), EC 2.5.1.49
   H2S2O3 + O-Acetyl-L-homoserine + trdrd <=> Acetate + Sulfite + Homocysteine + trdox  (cytosol)
   Genes: peg.874

2. O-Acetyl-L-homoserine succinate-lyase (adding cysteine), EC 2.5.1.49
   L-Cysteine + O-Acetyl-L-homoserine <=> Acetate + H+ + Cystathionine  (cytosol)
   Genes: peg.1259

3. cysteine synthase (Thiosulfate), EC 4.2.99.8
   H2S2O3 + O-Acetyl-L-serine + trdrd <=> Acetate + Sulfite + L-Cysteine + trdox  (cytosol)
   Genes: peg.658

4. O-Succinyl-L-homoserine succinate-lyase (adding cysteine), EC 2.5.1.48
   Succinate + H+ + Cystathionine <=> L-Cysteine + O-Succinyl-L-homoserine  (cytosol)
   Genes: peg.1259

5. O-Succinyl-L-homoserine succinate-lyase (adding cysteine), EC 2.5.1.48
   H2O + O-Succinyl-L-homoserine => NH3 + Succinate + H+ + 2-Oxobutyrate  (cytosol)
   Genes: peg.1259

6. O-Succinyl-L-homoserine succinate-lyase (adding cysteine), EC 2.5.1.48
   H2S + O-Succinyl-L-homoserine <=> Succinate + H+ + Homocysteine  (cytosol)
   Genes: peg.874

7. S-Adenosyl-L-homocysteine hydrolase, EC 3.3.1.1
   H2O + S-Adenosyl-homocysteine <=> Homocysteine + Adenosine  (cytosol)
   Genes: peg.171

8. 5-Methyltetrahydrofolate:L-homocysteine S-methyltransferase, EC 2.1.1.13
   Homocysteine + 5-Methyltetrahydrofolate <=> L-Methionine + Tetrahydrofolate  (cytosol)
   Genes: peg.265 and peg.266

9. 5-Methyltetrahydropteroyltri-L-glutamate:L-homocysteine, EC 2.1.1.14
   Homocysteine + 5-Methyltetrahydropteroyltri-L-glutamate <=> L-Methionine + Tetrahydropteroyltri-L-glutamate  (cytosol)
   Genes: peg.1274

10. ATP:L-methione S-adenosyltransferase, EC 2.5.1.6
   H2O + ATP + L-Methionine => Phosphate + PPi + S-Adenosyl-L-methionine  (cytosol)
   Genes: peg.1642

11. 5-methyltetrahydrofolate:NAD+ oxidoreductase, EC 1.5.1.20
   NAD + 5-Methyltetrahydrofolate <=> NADH + H+ + 5-10-Methylenetetrahydrofolate  (cytosol)
   Genes: peg.267

12. 5-methyltetrahydrofolate:NADP+ oxidoreductase, EC 1.5.1.20
   NADP + 5-Methyltetrahydrofolate <=> NADPH + H+ + 5-10-Methylenetetrahydrofolate  (cytosol)
   Genes: peg.267

13. L-Homoserine:NADP+ oxidoreductase, EC 1.1.1.3
   NADP + L-Homoserine <=> NADPH + H+ + L-Aspartate4-semialdehyde  (cytosol)
   Genes: peg.541

14. O-Acetyl-L-homoserine acetate-lyase (adding methanethiol), EC 2.5.1.49
   H2S + O-Acetyl-L-homoserine => Acetate + H+ + Homocysteine  (cytosol)
   Genes: peg.874

15. serine O-acetyltransferase, EC 2.3.1.30
   Acetyl-CoA + L-Serine => CoA + O-Acetyl-L-serine  (cytosol)
   Genes: peg.659

16. O3-Acetyl-L-serine acetate-lyase (adding hydrogen sulfide), EC 2.5.1.47
   H2S + O-Acetyl-L-serine => Acetate + H+ + L-Cysteine  (cytosol)
   Genes: peg.658

17. ATP:L-homoserine O-phosphotransferase, EC 2.7.1.39
   ATP + L-Homoserine <=> ADP + O-Phospho-L-homoserine  (cytosol)
   Genes: peg.539

18. S-Adenosyl-L-homocysteine homocysteinylribohydrolase, EC 3.2.2.9
   H2O + S-Adenosyl-homocysteine <=> Adenine + S-Ribosylhomocysteine  (cytosol)
   Genes: peg.1119

19. Succinyl-CoA:L-homoserine O-succinyltransferase, EC 2.3.1.46
   Succinyl-CoA + L-Homoserine => CoA + O-Succinyl-L-homoserine  (cytosol)
   Genes: peg.873

Subsystem: Methionine Biosynthesis